CMP-legionaminate biosynthesis I in an organism or community that the file does not name
Subsystem of R_gnavus (DriesClose/Validation-PaRMMoSaHN), a genome-scale metabolic model of an organism or community that the file does not name. It holds 3 reactions and 2 genes.

1. L-glutamine:D-fructose-6-phosphate isomerase (deaminating) (rxn00555_c0), EC 2.6.1.16, 5.3.1.19
   L-Glutamine + D-fructose-6-phosphate <-> L-Glutamate + D-Glucosamine phosphate  (cytosol)
   Genes: BPNJPA_10070

2. L-glutamine:D-fructose-6-phosphate isomerase (deaminating) (rxn15064_c0), EC 2.6.1.16, 5.3.1.19
   L-Glutamine + 6-O-phosphonato-beta-D-fructofuranose <-> L-Glutamate + D-Glucosamine phosphate  (cytosol)
   Genes: BPNJPA_10070

3. D-Glucosamine 1-phosphate 1,6-phosphomutase (rxn01485_c0), EC 5.4.2.10
   D-Glucosamine1-phosphate <-> D-Glucosamine phosphate  (cytosol)
   Genes: BPNJPA_01295